A KEGG organism pathway
Organism: Shewanella sp. JNE2 (Prokaryotes > Bacteria > other Gammaproteobacteria > Shewanella)
Projected from a reference pathway through KEGG orthologs, so not all of it need apply to this organism.

## Reaction sequence 1
1. 3-Phospho-D-glycerate => 3-Phosphonooxypyruvate. 3-Phospho-D-glycerate + NAD+ <=> 3-Phosphonooxypyruvate + NADH + H+ (R01513, EC 1.1.1.95). Catalysed by D-3-phosphoglycerate dehydrogenase / 2-oxoglutarate reductase: serA (MZ182_16765).
2. 3-Phosphonooxypyruvate => O-Phospho-L-serine. O-Phospho-L-serine + 2-Oxoglutarate <=> 3-Phosphonooxypyruvate + L-Glutamate (R04173, EC 2.6.1.52). Catalysed by phosphoserine aminotransferase: serC (MZ182_10365).
3. O-Phospho-L-serine => L-Serine. O-Phospho-L-serine + H2O <=> L-Serine + Orthophosphate (R00582, EC 3.1.3.3). Catalysed by phosphoserine phosphatase: serB (MZ182_14790).

## Reaction sequence 2 (genes listed for only part of it)
1. Glycine => L-Serine. 5,10-Methylenetetrahydrofolate + Glycine + H2O <=> Tetrahydrofolate + L-Serine (R00945, EC 2.1.2.1). Catalysed by glycine hydroxymethyltransferase: MZ182_14600.
2. L-Serine => Hydroxypyruvate. L-Serine + Glyoxylate <=> Hydroxypyruvate + Glycine (R00588, EC 2.6.1.45). Catalysed by alanine-glyoxylate transaminase / serine-glyoxylate transaminase / serine-pyruvate transaminase: MZ182_18760.
3. Hydroxypyruvate => D-Glycerate. D-Glycerate + NAD+ <=> Hydroxypyruvate + NADH + H+ (R01388, EC 1.1.1.29). Catalysed by glycerate dehydrogenase: MZ182_04675.
4. D-Glycerate => 2-Phospho-D-glycerate. Reaction R08572. No gene is listed for this step.
5. 2-Phospho-D-glycerate <=> Phosphoenolpyruvate. 2-Phospho-D-glycerate <=> Phosphoenolpyruvate + H2O (R00658, EC 4.2.1.11). Catalysed by enolase 1/2/3: eno (MZ182_14500).
6. Phosphoenolpyruvate => Oxaloacetate. Orthophosphate + Oxaloacetate <=> H2O + Phosphoenolpyruvate + CO2 (R00345, EC 4.1.1.31). Catalysed by phosphoenolpyruvate carboxylase: ppc (MZ182_19295).
7. Oxaloacetate => (S)-Malate. (S)-Malate + NAD+ <=> Oxaloacetate + NADH + H+ (R00342, EC 1.1.1.37). Catalysed by malate dehydrogenase: mdh (MZ182_17140).
8. (S)-Malate => L-Malyl-CoA. Reaction R01256. No gene is listed for this step.
9. L-Malyl-CoA => Glyoxylate. Reaction R00473. No gene is listed for this step.
10. Glyoxylate => Glycine. Reaction R00588 (MZ182_18760), as in step 2 of reaction sequence 2.

## Reaction sequence 3 (genes listed for only part of it)
1. Formaldehyde => Glycerone. Reaction R01440. No gene is listed for this step.
2. Glycerone => Glycerone phosphate. Reaction R01011. No gene is listed for this step.
3. Glycerone phosphate <=> D-Fructose 1,6-bisphosphate. D-Fructose 1,6-bisphosphate <=> Glycerone phosphate + D-Glyceraldehyde 3-phosphate (R01068, EC 4.1.2.13). Catalysed by fructose-bisphosphate aldolase, class II: fba (MZ182_04050).
4. D-Fructose 1,6-bisphosphate => D-Fructose 6-phosphate. D-Fructose 1,6-bisphosphate + H2O <=> D-Fructose 6-phosphate + Orthophosphate (R00762, EC 3.1.3.11). Catalysed by fructose-1,6-bisphosphatase I: MZ182_03045.

## Further reactions
* Acetate <=> Acetyl phosphate. ATP + Acetate <=> ADP + Acetyl phosphate (R00315, EC 2.7.2.1). Catalysed by acetate kinase: ackA (MZ182_11970).
* Acetyl phosphate <=> Acetyl-CoA. Acetyl-CoA + Orthophosphate <=> CoA + Acetyl phosphate (R00230, EC 2.3.1.8). Catalysed by phosphate acetyltransferase: pta (MZ182_11975).
* Acetate <=> Acetyl-CoA. ATP + Acetate + CoA <=> AMP + Diphosphate + Acetyl-CoA (R00235, EC 6.2.1.1). Catalysed by acetyl-CoA synthetase: acs (MZ182_11790).
* (2R)-3-Sulfolactate => 3-Sulfopyruvate. (2R)-3-Sulfolactate + NAD+ <=> 3-Sulfopyruvate + NADH + H+ (R07136, EC 1.1.1.37). Catalysed by malate dehydrogenase: mdh.
* L-Serine => 5,10-Methylenetetrahydromethanopterin. L-Serine + 5,6,7,8-Tetrahydromethanopterin <=> 5,10-Methylenetetrahydromethanopterin + Glycine + H2O (R09099, EC 2.1.2.1). Catalysed by glycine hydroxymethyltransferase: MZ182_14600.
* 2-Phospho-D-glycerate <=> 3-Phospho-D-glycerate (R01518, EC 5.4.2.12). Catalysed by 2,3-bisphosphoglycerate-independent phosphoglycerate mutase: gpmM (MZ182_20095).
* Formate => CO2. Formate + NAD+ <=> H+ + CO2 + NADH (R00519, EC 1.17.1.9). Catalysed by formate dehydrogenase major subunit: fdhF (MZ182_16300), MZ182_19360, MZ182_19380; formate dehydrogenase iron-sulfur subunit: fdh3B (MZ182_19365), fdh3B (MZ182_19385); formate dehydrogenase subunit gamma: MZ182_19370, MZ182_19390.
* Pyruvate => Phosphoenolpyruvate. ATP + Pyruvate + H2O <=> AMP + Phosphoenolpyruvate + Orthophosphate (R00199, EC 2.7.9.2). Catalysed by pyruvate, water dikinase: ppsA (MZ182_11245).
* Coenzyme F420 => Coenzyme F420-3. ATP + Coenzyme F420 + L-Glutamate <=> ADP + Coenzyme F420-3 + Orthophosphate (R09401, EC 6.3.2.32). Catalysed by gamma-F420-2:alpha-L-glutamate ligase: MZ182_08680.
* S-(Hydroxymethyl)glutathione => S-Formylglutathione. S-(Hydroxymethyl)glutathione + NAD+ <=> S-Formylglutathione + NADH + H+ (R06983, EC 1.1.1.284). Catalysed by S-(hydroxymethyl)glutathione dehydrogenase / alcohol dehydrogenase: MZ182_10880.
* S-Formylglutathione => Formate. S-Formylglutathione + H2O <=> Formate + Glutathione (R00527, EC 3.1.2.12). Catalysed by S-formylglutathione hydrolase: fghA (MZ182_10875).

The pathway described above: Methane metabolism - Shewanella sp. JNE2
KEGG pathway shej00680
Class: Metabolism > Energy metabolism

Methane is metabolized principally by methanotrophs and methanogens in the global carbon cycle. Methanotrophs consume methane as the only source of carbon, while methanogens produce methane as a metabolic byproduct. Methylotrophs, which are microorganisms that can obtain energy for growth by oxidizing one-carbon compounds, such as methanol and methane, are situated between methanotrophs and methanogens. Methanogens can obtain energy for growth by converting a limited number of substrates to methane under anaerobic conditions. Three types of methanogenic pathways are known: CO2 to methane, methanol to methane, and acetate to methane. Methanogens use 2-mercaptoethanesulfonate (CoM; coenzyme M) as the terminal methyl carrier in methanogenesis and have four enzymes for CoM biosynthesis. Coenzyme B-Coenzyme M heterodisulfide reductase (Hdr), requiring for the final reaction steps of methanogenic pathway, is divided into two types: cytoplasmic HdrABC in most methanogens and membrane-bound HdrED in Methanosarcina species. In methanotrophs and methyltrophs methane is oxidized to form formaldehyde, which is at the diverging point for further oxidation to CO2 for energy source and assimilation for biosynthesis. There are three pathways that convert formaldehyde to C2 or C3 compounds: serine pathway, ribulose monophosphate pathway, and xylulose monophosphate pathway. The first two pathways are found in prokaryotes and the third is found in yeast. As a special case of methylotrophs, various amines can be used as carbon sources in trimethylamine metabolism.

## Modules complete in this genome
* Serine biosynthesis, glycerate-3P => serine (M00020)
